Path2Models BMID000000142376: C5-Branched dibasic acid metabolism
Organism: Staphylococcus aureus (strain ECT-R 2)
6 reactions and 10 genes.
The model assigns no subsystems; reactions are grouped by the KEGG pathway of their KEGG reaction, so a group may be only a fragment of its pathway. Arrows are two-way because the pipeline did not curate directions.

1. R03898 (MNXR15483_i), EC 4.2.1.35
   H2O + citraconate(2-) <=> D-erythro-3-methylmalate(2-)  (intracellular)
   Genes: ECTR2_1910 or ECTR2_1911
   KEGG R03898

2. (2R,3S)-3-methylmalate:NAD+ oxidoreductase (MNXR14719_i), EC 1.1.1.85, 1.1.1.n5
   NADH(2-) + CO(2) + 2-oxobutanoate <=> D-erythro-3-methylmalate(2-) + NAD(+)  (intracellular)
   Genes: ECTR2_1909
   KEGG R00994

3. (R)-2-Methylmalate hydro-lyase (MNXR7636_i), EC 4.2.1.35
   H2O + citraconate(2-) <=> D-citramalate(2-)  (intracellular)
   Genes: ECTR2_1910 or ECTR2_1911
   KEGG R03896

4. pyruvate:pyruvate acetaldehydetransferase (decarboxylating) (MNXR392_i), EC 2.2.1.6, 4.1.3.18
   H(+) + 2 pyruvate <=> CO(2) + 2-acetyllactate  (intracellular)
   Genes: ECTR2_1905 or ECTR2_1906 or ECTR2_2068
   KEGG R00006, R00226

5. 2-Acetolactate carboxy-lyase (MNXR391_i), EC 4.1.1.5
   H(+) + 2-acetyllactate <=> CO(2) + (R)-acetoin  (intracellular)
   Genes: ECTR2_2067 or ECTR2_2455
   KEGG R02947, R02948

6. Itaconate:CoA ligase (ADP-forming) (MNXR3139_i), EC 6.2.1.5
   CoA + itaconate(2-) + ATP <=> itaconyl-CoA(5-) + ADP + phosphate  (intracellular)
   Genes: ECTR2_1101 or ECTR2_1102
   KEGG R02404

Genes: ECTR2_1910, ECTR2_1911, ECTR2_1909, ECTR2_1905, ECTR2_1906, ECTR2_2068, ECTR2_2067, ECTR2_2455, ECTR2_1101, ECTR2_1102